Cardiolipin Biosynthesis CL(18:1(11Z)/18:1(11Z)/18:1(11Z)/20:4(5Z,8Z,11Z,14Z)) (SMP0094012, PW095033)

Organism: Rattus norvegicus
Category: Metabolite Pathway / Metabolic

Description
Cardiolipin (CL) is an important component of the inner mitochondrial membrane where it constitutes about 20% of the total lipid composition. It is essential for the optimal function of numerous enzymes that are involved in mitochondrial energy metabolism (Wikipedia). Cardiolipin biosynthesis occurs mainly in the mitochondria, but there also exists an alternative synthesis route for CDP-diacylglycerol that takes place in the endoplasmic reticulum. This second route may supplement this pathway. All membrane-localized enzymes are coloured dark green in the image. First, dihydroxyacetone phosphate (or glycerone phosphate) from glycolysis is used by the cytosolic enzyme glycerol-3-phosphate dehydrogenase [NAD(+)] to synthesize sn-glycerol 3-phosphate. Second, the mitochondrial outer membrane enzyme glycerol-3-phosphate acyltransferase esterifies an acyl-group to the sn-1 position of sn-glycerol 3-phosphate to form 1-acyl-sn-glycerol 3-phosphate (lysophosphatidic acid or LPA). Third, the enzyme 1-acyl-sn-glycerol-3-phosphate acyltransferase converts LPA into phosphatidic acid (PA or 1,2-diacyl-sn-glycerol 3-phosphate) by esterifying an acyl-group to the sn-2 position of the glycerol backbone. PA is then transferred to the inner mitochondrial membrane to continue cardiolipin synthesis. Fourth, magnesium-dependent phosphatidate cytidylyltransferase catalyzes the conversion of PA into CDP-diacylglycerol. Fifth, CDP-diacylglycerol--glycerol-3-phosphate 3-phosphatidyltransferase synthesizes phosphatidylglycerophosphate (PGP). Sixth, phosphatidylglycerophosphatase and protein-tyrosine phosphatase dephosphorylates PGP to form phosphatidylglycerol (PG). Last, cardiolipin synthase catalyzes the synthesis of cardiolipin by transferring a phosphatidyl group from a second CDP-diacylglycerol to PG. It requires a divalent metal cation cofactor.

Proteins
Phosphatidate cytidylyltransferase (Cds2, G3V8W2); Phosphatidylglycerophosphatase and protein-tyrosine phosphatase 1 (Ptpmt1, G3V7B6); CDP-diacylglycerol--glycerol-3-phosphate 3-phosphatidyltransferase (Pgs1, D4A5W8); Cardiolipin synthase (CMP-forming) (Crls1, Q5U2V5); Glycerol-3-phosphate dehydrogenase [NAD(+)] (Gpd1l, D3ZAP9); Glycerol-3-phosphate acyltransferase 2, mitochondrial (Gpat2, D3ZI76); 1-acylglycerol-3-phosphate O-acyltransferase 1

Metabolites
CDP-DG(18:1(11Z)/18:1(11Z)); CDP-DG(18:1(11Z)/20:4(5Z,8Z,11Z,14Z)); CL(18:1(11Z)/18:1(11Z)/18:1(11Z)/20:4(5Z,8Z,11Z,14Z)); Coenzyme A; Cytidine monophosphate; Cytidine triphosphate; Dihydroxyacetone phosphate; Glycerol 3-phosphate; Hydrogen Ion; LPA(18:1(11Z)/0:0); NAD; NADH; PA(18:1(11Z)/18:1(11Z)); PG(18:1(11Z)/18:1(11Z)); PGP(18:1(11Z)/18:1(11Z)); Phosphate; Pyrophosphate; Water; cis-Vaccenoyl-CoA

Steps
1. NADH + Dihydroxyacetone phosphate + Hydrogen Ion => NAD + Glycerol 3-phosphate; catalysed by Glycerol-3-phosphate dehydrogenase [NAD(+)], cytoplasmic (Gpd1l)
2. Glycerol 3-phosphate + cis-Vaccenoyl-CoA => Coenzyme A + LPA(18:1(11Z)/0:0); catalysed by Glycerol-3-phosphate acyltransferase 2, mitochondrial (Gpat2)
3. LPA(18:1(11Z)/0:0) + cis-Vaccenoyl-CoA => Coenzyme A + PA(18:1(11Z)/18:1(11Z)); catalysed by 1-acylglycerol-3-phosphate O-acyltransferase 1
4. Transport: PA(18:1(11Z)/18:1(11Z)) [Mitochondrial Outer Membrane] => PA(18:1(11Z)/18:1(11Z)) [Mitochondrial Inner Membrane]
5. Cytidine triphosphate + PA(18:1(11Z)/18:1(11Z)) => Pyrophosphate + CDP-DG(18:1(11Z)/18:1(11Z)); catalysed by Phosphatidate cytidylyltransferase (Cds2); EC 2.7.7.41
6. CDP-DG(18:1(11Z)/18:1(11Z)) + Glycerol 3-phosphate => Cytidine monophosphate + PGP(18:1(11Z)/18:1(11Z)); catalysed by CDP-diacylglycerol--glycerol-3-phosphate 3-phosphatidyltransferase (Pgs1); EC 2.7.8.5
7. Water + PGP(18:1(11Z)/18:1(11Z)) => Phosphate + PG(18:1(11Z)/18:1(11Z)); catalysed by Phosphatidylglycerophosphatase and protein-tyrosine phosphatase 1 (Ptpmt1)
8. CDP-DG(18:1(11Z)/20:4(5Z,8Z,11Z,14Z)) + PG(18:1(11Z)/18:1(11Z)) => Cytidine monophosphate + CL(18:1(11Z)/18:1(11Z)/18:1(11Z)/20:4(5Z,8Z,11Z,14Z)); catalysed by Cardiolipin synthase (CMP-forming) (Crls1)

Linked pathways
Glycolysis via Dihydroxyacetone phosphate

References
PMID 15057822, PMID 22673903, PMID 15489334, PMID 15632090